Pathway: Microbial metabolism in diverse environments - Leclercia sp. W6 (part 1 of 2)
KEGG pathway ley01120
Organism: Leclercia sp. W6 (Prokaryotes > Bacteria > Enterobacteria > Leclercia)
The steps and any description are KEGG's general ones. This genome's genes are matched to them by orthology.
Class: Pathway map

[Pentose phosphate pathway (Pentose phosphate cycle) (module M00004, complete in this genome)]
1) beta-D-Glucose 6-phosphate <=> D-Glucono-1,5-lactone 6-phosphate. beta-D-Glucose 6-phosphate + NADP+ <=> D-Glucono-1,5-lactone 6-phosphate + NADPH + H+ (R02736, EC 1.1.1.363, 1.1.1.49). Catalysed by glucose-6-phosphate 1-dehydrogenase: zwf (DVA43_03710). Alternatively: beta-D-Glucose 6-phosphate + NAD+ <=> D-Glucono-1,5-lactone 6-phosphate + NADH + H+ (R10907, EC 1.1.1.363). Catalysed by glucose-6-phosphate 1-dehydrogenase: zwf.
2) D-Glucono-1,5-lactone 6-phosphate <=> 6-Phospho-D-gluconate. D-Glucono-1,5-lactone 6-phosphate + H2O <=> 6-Phospho-D-gluconate (R02035, EC 3.1.1.31). Catalysed by 6-phosphogluconolactonase: DVA43_11125, DVA43_15360.
3) 6-Phospho-D-gluconate <=> D-Ribulose 5-phosphate. 6-Phospho-D-gluconate + NADP+ <=> D-Ribulose 5-phosphate + CO2 + NADPH + H+ (R01528, EC 1.1.1.44). Catalysed by 6-phosphogluconate dehydrogenase: DVA43_02855. Alternatively: 6-Phospho-D-gluconate + NAD+ <=> D-Ribulose 5-phosphate + CO2 + NADH + H+ (R10221, EC 1.1.1.343). Catalysed by 6-phosphogluconate dehydrogenase: DVA43_02855.
4) D-Ribulose 5-phosphate <=> D-Xylulose 5-phosphate (R01529, EC 5.1.3.1). Catalysed by ribulose-phosphate 3-epimerase: DVA43_19830.
5) From the product of step 3: D-Ribulose 5-phosphate <=> D-Ribose 5-phosphate. D-Ribose 5-phosphate <=> D-Ribulose 5-phosphate (R01056, EC 5.3.1.6). Catalysed by ribose 5-phosphate isomerase A: DVA43_22655.
6) D-Ribose 5-phosphate + D-Xylulose 5-phosphate <=> Sedoheptulose 7-phosphate + D-Glyceraldehyde 3-phosphate. Sedoheptulose 7-phosphate + D-Glyceraldehyde 3-phosphate <=> D-Ribose 5-phosphate + D-Xylulose 5-phosphate (R01641, EC 2.2.1.1). Catalysed by transketolase: tkt (DVA43_01095), DVA43_12135, DVA43_12140, tkt (DVA43_22610).
7) Sedoheptulose 7-phosphate + D-Glyceraldehyde 3-phosphate <=> D-Erythrose 4-phosphate + D-Fructose 6-phosphate (R08575, EC 2.2.1.2). Catalysed by transaldolase: tal (DVA43_01100), tal (DVA43_14370).
8) D-Erythrose 4-phosphate + D-Xylulose 5-phosphate <=> D-Fructose 6-phosphate + D-Glyceraldehyde 3-phosphate. D-Fructose 6-phosphate + D-Glyceraldehyde 3-phosphate <=> D-Erythrose 4-phosphate + D-Xylulose 5-phosphate (R01067, EC 2.2.1.1). Catalysed by transketolase: tkt, DVA43_12135, DVA43_12140.
9) D-Fructose 6-phosphate <=> alpha-D-Glucose 6-phosphate. alpha-D-Glucose 6-phosphate <=> D-Fructose 6-phosphate (R13199, EC 5.3.1.9). Catalysed by glucose-6-phosphate isomerase: DVA43_16385.
10) alpha-D-Glucose 6-phosphate <=> beta-D-Glucose 6-phosphate (R02739, EC 5.1.3.15, 5.3.1.9). Catalysed by glucose-6-phosphate 1-epimerase: DVA43_08480; glucose-6-phosphate isomerase: DVA43_16385.

[Phenylacetate degradation, phenylaxetate => acetyl-CoA/succinyl-CoA (module M00878, complete in this genome)]
1) Phenylacetic acid <=> Phenylacetyl-CoA. ATP + Phenylacetic acid + CoA <=> AMP + Diphosphate + Phenylacetyl-CoA (R02539, EC 6.2.1.30). Catalysed by phenylacetate-CoA ligase: paaF (DVA43_05285).
2) Phenylacetyl-CoA <=> 2-(1,2-Epoxy-1,2-dihydrophenyl)acetyl-CoA. Phenylacetyl-CoA + Oxygen + NADPH + H+ <=> 2-(1,2-Epoxy-1,2-dihydrophenyl)acetyl-CoA + H2O + NADP+ (R09838, EC 1.14.13.149). Catalysed by ring-1,2-phenylacetyl-CoA epoxidase subunit PaaA: DVA43_05235; ring-1,2-phenylacetyl-CoA epoxidase subunit PaaB: DVA43_05240; ring-1,2-phenylacetyl-CoA epoxidase subunit PaaC: paaI (DVA43_05245); ring-1,2-phenylacetyl-CoA epoxidase subunit PaaD: paaJ (DVA43_05250); ring-1,2-phenylacetyl-CoA epoxidase subunit PaaE: paaK (DVA43_05255).
3) 2-(1,2-Epoxy-1,2-dihydrophenyl)acetyl-CoA <=> 2-Oxepin-2(3H)-ylideneacetyl-CoA (R09837, EC 5.3.3.18). Catalysed by 2-(1,2-epoxy-1,2-dihydrophenyl)acetyl-CoA isomerase: paaB (DVA43_05265).
4) 2-Oxepin-2(3H)-ylideneacetyl-CoA <=> 3-Oxo-5,6-dehydrosuberyl-CoA semialdehyde. 2-Oxepin-2(3H)-ylideneacetyl-CoA + H2O <=> 3-Oxo-5,6-dehydrosuberyl-CoA semialdehyde (R09836, EC 3.3.2.12). Catalysed by oxepin-CoA hydrolase / 3-oxo-5,6-dehydrosuberyl-CoA semialdehyde dehydrogenase: paaN (DVA43_05230).
5) 3-Oxo-5,6-dehydrosuberyl-CoA semialdehyde <=> 3-Oxo-5,6-dehydrosuberyl-CoA. 3-Oxo-5,6-dehydrosuberyl-CoA semialdehyde + NADP+ + H2O <=> 3-Oxo-5,6-dehydrosuberyl-CoA + NADPH + H+ (R09820, EC 1.2.1.91). Catalysed by oxepin-CoA hydrolase / 3-oxo-5,6-dehydrosuberyl-CoA semialdehyde dehydrogenase: paaN.
6) 3-Oxo-5,6-dehydrosuberyl-CoA <=> 5-Carboxy-2-pentenoyl-CoA. 3-Oxo-5,6-dehydrosuberyl-CoA + CoA <=> 5-Carboxy-2-pentenoyl-CoA + Acetyl-CoA (R09839, EC 2.3.1.223). Catalysed by 3-oxo-5,6-didehydrosuberyl-CoA/3-oxoadipyl-CoA thiolase: pcaF (DVA43_05280); 2-(1,2-epoxy-1,2-dihydrophenyl)acetyl-CoA isomerase: paaB.
7) 5-Carboxy-2-pentenoyl-CoA <=> (3S)-3-Hydroxyadipyl-CoA. 5-Carboxy-2-pentenoyl-CoA + H2O <=> (3S)-3-Hydroxyadipyl-CoA (R06942, EC 4.2.1.17). Catalysed by enoyl-CoA hydratase: DVA43_05260; 3-hydroxyacyl-CoA dehydrogenase / enoyl-CoA hydratase / 3-hydroxybutyryl-CoA epimerase: fadJ (DVA43_01470); 3-hydroxyacyl-CoA dehydrogenase / enoyl-CoA hydratase / 3-hydroxybutyryl-CoA epimerase / enoyl-CoA isomerase: fadB (DVA43_19080).
8) (3S)-3-Hydroxyadipyl-CoA <=> 3-Oxoadipyl-CoA. (3S)-3-Hydroxyadipyl-CoA + NAD+ <=> 3-Oxoadipyl-CoA + NADH + H+ (R06941, EC 1.1.1.157, 1.1.1.35). Catalysed by 3-hydroxybutyryl-CoA dehydrogenase: DVA43_05270; 3-hydroxyacyl-CoA dehydrogenase / enoyl-CoA hydratase / 3-hydroxybutyryl-CoA epimerase: fadJ; 3-hydroxyacyl-CoA dehydrogenase / enoyl-CoA hydratase / 3-hydroxybutyryl-CoA epimerase / enoyl-CoA isomerase: fadB.
9) 3-Oxoadipyl-CoA <=> Succinyl-CoA. Succinyl-CoA + Acetyl-CoA <=> CoA + 3-Oxoadipyl-CoA (R00829, EC 2.3.1.16, 2.3.1.174). Catalysed by acetyl-CoA acyltransferase: fadI (DVA43_01465), fadA (DVA43_19075); 3-oxo-5,6-didehydrosuberyl-CoA/3-oxoadipyl-CoA thiolase: pcaF.

[Lysine degradation, bacteria, L-lysine => succinate (module M00956, complete in this genome)]
1) L-Lysine <=> Cadaverine. L-Lysine <=> Cadaverine + CO2 (R00462, EC 4.1.1.18). Catalysed by lysine decarboxylase: DVA43_13565.
2) Cadaverine <=> 5-Aminopentanal. Cadaverine + 2-Oxoglutarate <=> 5-Aminopentanal + L-Glutamate (R12214, EC 2.6.1.82). Catalysed by putrescine aminotransferase: ygjG (DVA43_21160).
3) 5-Aminopentanal <=> 5-Aminopentanoate. 5-Aminopentanal + NAD+ + H2O <=> 5-Aminopentanoate + NADH + H+ (R12215, EC 1.2.1.19). Catalysed by aminobutyraldehyde dehydrogenase: patD (DVA43_05845), patD (DVA43_15145).
4) 5-Aminopentanoate <=> 5-Oxopentanoate. 5-Aminopentanoate + 2-Oxoglutarate <=> 5-Oxopentanoate + L-Glutamate (R02274, EC 2.6.1.48). Catalysed by 4-aminobutyrate aminotransferase / (S)-3-amino-2-methylpropionate transaminase / 5-aminovalerate transaminase: DVA43_15170.
5) 5-Oxopentanoate <=> Glutarate. 5-Oxopentanoate + NAD+ + H2O <=> Glutarate + NADH + H+ (R02401, EC 1.2.1.20). Catalysed by succinate-semialdehyde dehydrogenase / glutarate-semialdehyde dehydrogenase: DVA43_14880, DVA43_15165, DVA43_20500.
6) Glutarate + 2-Oxoglutarate <=> (S)-2-Hydroxyglutarate + Succinate. Glutarate + 2-Oxoglutarate + Oxygen <=> (S)-2-Hydroxyglutarate + Succinate + CO2 (R12216, EC 1.14.11.64). Catalysed by glutarate dioxygenase: DVA43_15155.
7) (S)-2-Hydroxyglutarate <=> 2-Oxoglutarate. (S)-2-Hydroxyglutarate + Quinone <=> 2-Oxoglutarate + Hydroquinone (R12217, EC 1.1.5.13). Catalysed by (S)-2-hydroxyglutarate dehydrogenase: DVA43_15160.

[Homoprotocatechuate degradation, homoprotocatechuate => 2-oxohept-3-enedioate (module M00533, complete in this genome)]
1) 3,4-Dihydroxyphenylacetate <=> 2-Hydroxy-5-carboxymethylmuconate semialdehyde. 3,4-Dihydroxyphenylacetate + Oxygen <=> 2-Hydroxy-5-carboxymethylmuconate semialdehyde (R03303, EC 1.13.11.15). Catalysed by 3,4-dihydroxyphenylacetate 2,3-dioxygenase: hpaD (DVA43_14700).
2) 2-Hydroxy-5-carboxymethylmuconate semialdehyde <=> 5-Carboxymethyl-2-hydroxymuconate. 2-Hydroxy-5-carboxymethylmuconate semialdehyde + NAD+ + H2O <=> 5-Carboxymethyl-2-hydroxymuconate + NADH + H+ (R04418, EC 1.2.1.60). Catalysed by 5-carboxymethyl-2-hydroxymuconic-semialdehyde dehydrogenase: hpaE (DVA43_14695).
3) 5-Carboxymethyl-2-hydroxymuconate <=> 5-Carboxy-2-oxohept-3-enedioate (R04379, EC 5.3.3.10). Catalysed by 5-carboxymethyl-2-hydroxymuconate isomerase: DVA43_14705.
4) 5-Carboxy-2-oxohept-3-enedioate <=> 2-Hydroxyhepta-2,4-dienedioate. 5-Carboxy-2-oxohept-3-enedioate <=> 2-Hydroxyhepta-2,4-dienedioate + CO2 (R04380, EC 4.1.1.68). Catalysed by 5-oxopent-3-ene-1,2,5-tricarboxylate decarboxylase / 2-hydroxyhepta-2,4-diene-1,7-dioate isomerase: DVA43_14690.
5) 2-Hydroxyhepta-2,4-dienedioate <=> 2-Oxohept-3-enedioate. 2-Oxohept-3-enedioate <=> 2-Hydroxyhepta-2,4-dienedioate (R04134, EC 5.3.3.-). Catalysed by 5-oxopent-3-ene-1,2,5-tricarboxylate decarboxylase / 2-hydroxyhepta-2,4-diene-1,7-dioate isomerase: DVA43_14690.

[Ascorbate degradation, ascorbate => D-xylulose-5P (module M00550, complete in this genome)]
1) Ascorbate <=> L-Ascorbate 6-phosphate. Protein N(pi)-phospho-L-histidine + Ascorbate <=> Protein histidine + L-Ascorbate 6-phosphate (R07671, EC 2.7.1.194). Catalysed by ascorbate PTS system EIIA or EIIAB component: cmtB (DVA43_13150), DVA43_15605; ascorbate PTS system EIIB component: DVA43_13155, DVA43_15610, DVA43_17790; ascorbate PTS system EIIC component: DVA43_13160, DVA43_15615, DVA43_17785.
2) L-Ascorbate 6-phosphate <=> 3-Dehydro-L-gulonate 6-phosphate. L-Ascorbate 6-phosphate + H2O <=> 3-Dehydro-L-gulonate 6-phosphate (R07677, EC 3.1.1.-). Catalysed by L-ascorbate 6-phosphate lactonase: DVA43_15620.
3) 3-Dehydro-L-gulonate 6-phosphate <=> L-Xylulose 5-phosphate. 3-Dehydro-L-gulonate 6-phosphate + H+ <=> L-Xylulose 5-phosphate + CO2 (R07125, EC 4.1.1.85). Catalysed by 3-dehydro-L-gulonate-6-phosphate decarboxylase: DVA43_15600.
4) L-Xylulose 5-phosphate <=> L-Ribulose 5-phosphate. L-Ribulose 5-phosphate <=> L-Xylulose 5-phosphate (R03244, EC 5.1.3.22). Catalysed by L-ribulose-5-phosphate 3-epimerase: DVA43_15595.
5) L-Ribulose 5-phosphate <=> D-Xylulose 5-phosphate (R05850, EC 5.1.3.4). Catalysed by L-ribulose-5-phosphate 4-epimerase: araD (DVA43_14190), DVA43_15590.

[Galacturonate degradation, bacteria, galacturonate => pyruvate + glyceraldehyde-3P (module M00631, complete in this genome)]
1) D-Galacturonate <=> D-Tagaturonate (R01983, EC 5.3.1.12). Catalysed by glucuronate isomerase: DVA43_21080.
2) D-Tagaturonate <=> D-Altronate. D-Altronate + NAD+ <=> D-Tagaturonate + NADH + H+ (R02555, EC 1.1.1.58). Catalysed by tagaturonate reductase: DVA43_06575.
3) D-Altronate <=> 2-Dehydro-3-deoxy-D-gluconate. D-Altronate <=> 2-Dehydro-3-deoxy-D-gluconate + H2O (R01540, EC 4.2.1.7). Catalysed by altronate hydrolase: DVA43_21085.
4) 2-Dehydro-3-deoxy-D-gluconate <=> 2-Dehydro-3-deoxy-6-phospho-D-gluconate. ATP + 2-Dehydro-3-deoxy-D-gluconate <=> ADP + 2-Dehydro-3-deoxy-6-phospho-D-gluconate (R01541, EC 2.7.1.45). Catalysed by 2-dehydro-3-deoxygluconokinase: DVA43_16735, DVA43_19155.
5) 2-Dehydro-3-deoxy-6-phospho-D-gluconate <=> Pyruvate + D-Glyceraldehyde 3-phosphate. 2-Dehydro-3-deoxy-6-phospho-D-gluconate <=> D-Glyceraldehyde 3-phosphate + Pyruvate (R05605, EC 4.1.2.14). Catalysed by 2-dehydro-3-deoxyphosphogluconate aldolase / (4S)-4-hydroxy-2-oxoglutarate aldolase: DVA43_03720.

[Assimilatory sulfate reduction, sulfate => H2S (module M00176, complete in this genome)]
1) Sulfate <=> Adenylyl sulfate. ATP + Sulfate <=> Diphosphate + Adenylyl sulfate (R00529, EC 2.7.7.4). Catalysed by sulfate adenylyltransferase subunit 1: DVA43_23285; sulfate adenylyltransferase subunit 2: DVA43_23280.
2) Adenylyl sulfate <=> 3'-Phosphoadenylyl sulfate. ATP + Adenylyl sulfate <=> ADP + 3'-Phosphoadenylyl sulfate (R00509, EC 2.7.1.25). Catalysed by adenylylsulfate kinase: cysC (DVA43_23290).
3) 3'-Phosphoadenylyl sulfate <=> Sulfite. Thioredoxin + 3'-Phosphoadenylyl sulfate <=> Thioredoxin disulfide + Sulfite + Adenosine 3',5'-bisphosphate (R02021, EC 1.8.4.8). Catalysed by phosphoadenosine phosphosulfate reductase: cysH (DVA43_23265).
4) Sulfite <=> Hydrogen sulfide. Hydrogen sulfide + 3 NADP+ + 3 H2O <=> Sulfite + 3 NADPH + 3 H+ (R00858, EC 1.8.1.2). Catalysed by sulfite reductase (NADPH) flavoprotein alpha-component: DVA43_23250; sulfite reductase (NADPH) hemoprotein beta-component: cysI (DVA43_23255).

[Catechol ortho-cleavage, catechol => 3-oxoadipate (module M00568, complete in this genome)]
1) Catechol <=> cis,cis-Muconate. Catechol + Oxygen <=> cis,cis-Muconate (R00817, EC 1.13.11.1). Catalysed by catechol 1,2-dioxygenase: catA (DVA43_04295).
2) cis,cis-Muconate <=> (S)-5-Oxo-2,5-dihydrofuran-2-acetate (R06989, EC 5.5.1.1). Catalysed by muconate cycloisomerase: DVA43_04285.
3) (S)-5-Oxo-2,5-dihydrofuran-2-acetate <=> 2-Oxo-2,3-dihydrofuran-5-acetate (R06990, EC 5.3.3.4). Catalysed by muconolactone D-isomerase: catC (DVA43_04290).
4) 2-Oxo-2,3-dihydrofuran-5-acetate <=> 3-Oxoadipate. 2-Oxo-2,3-dihydrofuran-5-acetate + H2O <=> 3-Oxoadipate (R02991, EC 3.1.1.24). Catalysed by 3-oxoadipate enol-lactonase: pcaD (DVA43_04280).

[Assimilatory nitrate reduction, nitrate => ammonia (module M00531, complete in this genome)]
1) Nitrate <=> Nitrite. Nitrite + Acceptor + H2O <=> Nitrate + Reduced acceptor (R00798, EC 1.7.99.-). Catalysed by nitrate reductase / nitrite oxidoreductase, alpha subunit: DVA43_04515, DVA43_06140; nitrate reductase / nitrite oxidoreductase, beta subunit: narH (DVA43_04520), narH (DVA43_06135); assimilatory nitrate reductase catalytic subunit: DVA43_04490; nitrate reductase gamma subunit: narI (DVA43_04530), narI (DVA43_06125).
2) Nitrite <=> Ammonia. Ammonia + 3 NAD+ + 2 H2O <=> Nitrite + 3 NADH + 3 H+ (R00787, EC 1.7.1.15, 1.7.1.4). Catalysed by nitrite reductase [NAD(P)H]: nirD (DVA43_04485); nitrite reductase (NADH) large subunit: DVA43_19865; nitrite reductase (NADH) small subunit: DVA43_19860. Alternatively: Ammonia + 3 NADP+ + 2 H2O <=> Nitrite + 3 NADPH + 3 H+ (R00789, EC 1.7.1.4). Catalysed by nitrite reductase [NAD(P)H]: nirD.

[Phosphate acetyltransferase-acetate kinase pathway, acetyl-CoA => acetate (module M00579, complete in this genome)]
1) Acetyl-CoA <=> Acetyl phosphate. Acetyl-CoA + Orthophosphate <=> CoA + Acetyl phosphate (R00230, EC 2.3.1.8). Catalysed by phosphate acetyltransferase: DVA43_01650.
2) Acetyl phosphate <=> Acetate. ATP + Acetate <=> ADP + Acetyl phosphate (R00315, EC 2.7.2.1). Catalysed by acetate kinase: DVA43_01655.

[CAM (Crassulacean acid metabolism), dark (module M00168, complete in this genome)]
1) Phosphoenolpyruvate + CO2 <=> Oxaloacetate. Orthophosphate + Oxaloacetate <=> H2O + Phosphoenolpyruvate + CO2 (R00345, EC 4.1.1.31). Catalysed by phosphoenolpyruvate carboxylase: DVA43_18600.
2) Oxaloacetate <=> (S)-Malate. (S)-Malate + NAD+ <=> Oxaloacetate + NADH + H+ (R00342, EC 1.1.1.37). Catalysed by malate dehydrogenase: DVA43_20525.

[Reductive pentose phosphate cycle (Calvin cycle) (module M00165, partly present)]
1) CO2 + D-Ribulose 1,5-bisphosphate <=> 3-Phospho-D-glycerate. Reaction R00024. No gene is listed for this step.
2) 3-Phospho-D-glycerate <=> 3-Phospho-D-glyceroyl phosphate. ATP + 3-Phospho-D-glycerate <=> ADP + 3-Phospho-D-glyceroyl phosphate (R01512, EC 2.7.2.3). Catalysed by phosphoglycerate kinase: DVA43_22625.
3) 3-Phospho-D-glyceroyl phosphate <=> D-Glyceraldehyde 3-phosphate. D-Glyceraldehyde 3-phosphate + Orthophosphate + NAD+ <=> 3-Phospho-D-glyceroyl phosphate + NADH + H+ (R01061, EC 1.2.1.12). Catalysed by glyceraldehyde 3-phosphate dehydrogenase (phosphorylating): gap (DVA43_05435), DVA43_08475.
4) D-Glyceraldehyde 3-phosphate <=> Glycerone phosphate (R01015, EC 5.3.1.1). Catalysed by triosephosphate isomerase (TIM): DVA43_18475.
5) D-Glyceraldehyde 3-phosphate + Glycerone phosphate <=> D-Fructose 1,6-bisphosphate. D-Fructose 1,6-bisphosphate <=> Glycerone phosphate + D-Glyceraldehyde 3-phosphate (R01068, EC 4.1.2.13). Catalysed by fructose-bisphosphate aldolase, class II: DVA43_16125, DVA43_22630; fructose-bisphosphate aldolase, class I: DVA43_02545.
6) D-Fructose 1,6-bisphosphate <=> D-Fructose 6-phosphate. D-Fructose 1,6-bisphosphate + H2O <=> D-Fructose 6-phosphate + Orthophosphate (R00762, EC 3.1.3.11). Catalysed by fructose-1,6-bisphosphatase II: glpX (DVA43_18495); fructose-1,6-bisphosphatase I: DVA43_15430.
7) D-Fructose 6-phosphate + D-Glyceraldehyde 3-phosphate <=> D-Erythrose 4-phosphate + D-Xylulose 5-phosphate. Reaction R01067 (tkt, DVA43_12135, DVA43_12140), as in step 8 of module M00004.
8) D-Erythrose 4-phosphate + Glycerone phosphate <=> Sedoheptulose 1,7-bisphosphate. Sedoheptulose 1,7-bisphosphate <=> Glycerone phosphate + D-Erythrose 4-phosphate (R01829, EC 4.1.2.13). Catalysed by fructose-bisphosphate aldolase, class II: DVA43_16125, DVA43_22630; fructose-bisphosphate aldolase, class I: DVA43_02545.
9) From the product of step 7: D-Erythrose 4-phosphate + D-Fructose 6-phosphate <=> Sedoheptulose 7-phosphate + D-Glyceraldehyde 3-phosphate. Reaction R08575 (tal), as in step 7 of module M00004.
10) From the product of step 8: Sedoheptulose 1,7-bisphosphate <=> Sedoheptulose 7-phosphate. Reaction R01845. No gene is listed for this step.
11) Sedoheptulose 7-phosphate + D-Glyceraldehyde 3-phosphate <=> D-Ribose 5-phosphate + D-Xylulose 5-phosphate. Reaction R01641 (tkt, DVA43_12135, DVA43_12140), as in step 6 of module M00004.
12) D-Ribose 5-phosphate <=> D-Ribulose 5-phosphate. Reaction R01056 (DVA43_22655), as in step 5 of module M00004.
13) From the product of step 11: D-Xylulose 5-phosphate <=> D-Ribulose 5-phosphate. Reaction R01529 (DVA43_19830), as in step 4 of module M00004.
14) D-Ribulose 5-phosphate <=> D-Ribulose 1,5-bisphosphate. ATP + D-Ribulose 5-phosphate <=> ADP + D-Ribulose 1,5-bisphosphate (R01523, EC 2.7.1.19). Catalysed by phosphoribulokinase: DVA43_19920.

[Reductive citrate cycle (Arnon-Buchanan cycle) (module M00173, partly present)]
1) Acetyl-CoA <=> Pyruvate. 2 Reduced ferredoxin + Acetyl-CoA + CO2 + 2 H+ <=> 2 Oxidized ferredoxin + Pyruvate + CoA (R01196, EC 1.2.7.1). Catalysed by pyruvate-ferredoxin/flavodoxin oxidoreductase: nifJ (DVA43_05170). Alternatively: Pyruvate + CoA + Oxidized flavodoxin <=> Acetyl-CoA + CO2 + Reduced flavodoxin (R10866, EC 1.2.8.1). Catalysed by pyruvate-ferredoxin/flavodoxin oxidoreductase: nifJ.
2) Pyruvate <=> Phosphoenolpyruvate. ATP + Pyruvate + H2O <=> AMP + Phosphoenolpyruvate + Orthophosphate (R00199, EC 2.7.9.2). Catalysed by pyruvate, water dikinase: DVA43_08130.
3) Phosphoenolpyruvate <=> Oxaloacetate. Reaction R00345 (DVA43_18600), as in step 1 of module M00168.
4) Oxaloacetate <=> (S)-Malate. Reaction R00342 (DVA43_20525), as in step 2 of module M00168.
5) (S)-Malate <=> Fumarate. (S)-Malate <=> Fumarate + H2O (R01082, EC 4.2.1.2). Catalysed by fumarate hydratase D: DVA43_07975; fumarate hydratase, class I: DVA43_07585; fumarate hydratase, class II: fumC (DVA43_07580).
6) Fumarate <=> Succinate. Quinone + Succinate <=> Hydroquinone + Fumarate (R02164, EC 1.3.5.1). Catalysed by succinate dehydrogenase flavoprotein subunit: DVA43_11325; succinate dehydrogenase iron-sulfur subunit: DVA43_11320; succinate dehydrogenase cytochrome b subunit: DVA43_11335; succinate dehydrogenase membrane anchor subunit: DVA43_11330; succinate dehydrogenase flavoprotein subunit: DVA43_15770; succinate dehydrogenase iron-sulfur subunit: DVA43_15775; succinate dehydrogenase subunit C: DVA43_15780; succinate dehydrogenase subunit D: DVA43_15785.
7) Succinate <=> Succinyl-CoA. ATP + Succinate + CoA <=> ADP + Orthophosphate + Succinyl-CoA (R00405, EC 6.2.1.5). Catalysed by succinyl-CoA synthetase alpha subunit: DVA43_11300; succinyl-CoA synthetase beta subunit: DVA43_11305.
8) Succinyl-CoA <=> 2-Oxoglutarate. Reaction R01197. No gene is listed for this step.
9) 2-Oxoglutarate <=> Isocitrate. Isocitrate + NADP+ <=> 2-Oxoglutarate + CO2 + NADPH + H+ (R00267, EC 1.1.1.42). Catalysed by isocitrate dehydrogenase: DVA43_08585, DVA43_08860.
10) Isocitrate <=> cis-Aconitate. Isocitrate <=> cis-Aconitate + H2O (R01900, EC 4.2.1.3). Catalysed by aconitate hydratase 2 / 2-methylisocitrate dehydratase: acnB (DVA43_13895); aconitate hydratase A / 2-methylisocitrate dehydratase: acnA (DVA43_04800).
11) cis-Aconitate <=> Citrate. Citrate <=> cis-Aconitate + H2O (R01325, EC 4.2.1.3). Catalysed by aconitate hydratase 2 / 2-methylisocitrate dehydratase: acnB; aconitate hydratase A / 2-methylisocitrate dehydratase: acnA.
12) Citrate <=> (3S)-Citryl-CoA. Reaction R01322. No gene is listed for this step.
13) (3S)-Citryl-CoA <=> Oxaloacetate + Acetyl-CoA. Reaction R00354. No gene is listed for this step.

[Lysine degradation, bacteria, L-lysine => glutarate => succinate/acetyl-CoA (module M00957, partly present)]
1) L-Lysine <=> 5-Aminopentanamide. Reaction R00449. No gene is listed for this step.
2) 5-Aminopentanamide <=> 5-Aminopentanoate. Reaction R02273. No gene is listed for this step.
3) 5-Aminopentanoate <=> 5-Oxopentanoate. Reaction R02274 (DVA43_15170), as in step 4 of module M00956.
4) 5-Oxopentanoate <=> Glutarate. Reaction R02401 (DVA43_14880, DVA43_15165, DVA43_20500), as in step 5 of module M00956.
5) Glutarate + 2-Oxoglutarate <=> (S)-2-Hydroxyglutarate + Succinate. Reaction R12216 (DVA43_15155), as in step 6 of module M00956.
6) (S)-2-Hydroxyglutarate <=> 2-Oxoglutarate. Reaction R12217 (DVA43_15160), as in step 7 of module M00956.
7) From the product of step 4: Glutarate <=> Glutaryl-CoA. Reaction R13035. No gene is listed for this step.
8) Glutaryl-CoA <=> Crotonoyl-CoA. Reaction R02488. No gene is listed for this step.
9) Crotonoyl-CoA <=> (S)-3-Hydroxybutanoyl-CoA. (S)-3-Hydroxybutanoyl-CoA <=> Crotonoyl-CoA + H2O (R03026, EC 4.2.1.17). Catalysed by enoyl-CoA hydratase: DVA43_05260; 3-hydroxyacyl-CoA dehydrogenase / enoyl-CoA hydratase / 3-hydroxybutyryl-CoA epimerase: fadJ; 3-hydroxyacyl-CoA dehydrogenase / enoyl-CoA hydratase / 3-hydroxybutyryl-CoA epimerase / enoyl-CoA isomerase: fadB.
10) (S)-3-Hydroxybutanoyl-CoA <=> Acetoacetyl-CoA. (S)-3-Hydroxybutanoyl-CoA + NAD+ <=> Acetoacetyl-CoA + NADH + H+ (R01975, EC 1.1.1.35). Catalysed by 3-hydroxyacyl-CoA dehydrogenase / enoyl-CoA hydratase / 3-hydroxybutyryl-CoA epimerase: fadJ; 3-hydroxyacyl-CoA dehydrogenase / enoyl-CoA hydratase / 3-hydroxybutyryl-CoA epimerase / enoyl-CoA isomerase: fadB.
11) Acetoacetyl-CoA <=> Acetyl-CoA. 2 Acetyl-CoA <=> CoA + Acetoacetyl-CoA (R00238, EC 2.3.1.16, 2.3.1.9). Catalysed by acetyl-CoA C-acetyltransferase: DVA43_22890; acetyl-CoA acyltransferase: fadI, fadA.

[Formaldehyde assimilation, serine pathway (module M00346, partly present)]
1) Glycine <=> L-Serine. 5,10-Methylenetetrahydrofolate + Glycine + H2O <=> Tetrahydrofolate + L-Serine (R00945, EC 2.1.2.1). Catalysed by glycine hydroxymethyltransferase: DVA43_00420.
2) L-Serine <=> Hydroxypyruvate. Reaction R00588. No gene is listed for this step.
3) Hydroxypyruvate <=> D-Glycerate. D-Glycerate + NAD+ <=> Hydroxypyruvate + NADH + H+ (R01388, EC 1.1.1.81). Catalysed by glyoxylate/hydroxypyruvate/2-ketogluconate reductase: DVA43_16745; glyoxylate/hydroxypyruvate reductase: DVA43_09405.
4) D-Glycerate <=> 2-Phospho-D-glycerate. D-Glycerate + ATP <=> 2-Phospho-D-glycerate + ADP (R08572, EC 2.7.1.165). Catalysed by glycerate 2-kinase: garK (DVA43_20995), DVA43_23180; glycerate 2-kinase: DVA43_06060.
5) 2-Phospho-D-glycerate <=> Phosphoenolpyruvate. 2-Phospho-D-glycerate <=> Phosphoenolpyruvate + H2O (R00658, EC 4.2.1.11). Catalysed by enolase 1/2/3: DVA43_23210.
6) Phosphoenolpyruvate <=> Oxaloacetate. Reaction R00345 (DVA43_18600), as in step 1 of module M00168.
7) Oxaloacetate <=> (S)-Malate. Reaction R00342 (DVA43_20525), as in step 2 of module M00168.
8) (S)-Malate <=> L-Malyl-CoA. Reaction R01256. No gene is listed for this step.
9) L-Malyl-CoA <=> Glyoxylate. Reaction R00473. No gene is listed for this step.
10) Glyoxylate <=> Glycine. Reaction R00588. No gene is listed for this step.

[Methylcitrate cycle (module M00982, partly present)]
1) Oxaloacetate + Propanoyl-CoA <=> 2-Methylcitrate. Reaction R00931. No gene is listed for this step.
2) 2-Methylcitrate <=> 2-Methyl-trans-aconitate. Reaction R11263. No gene is listed for this step.
3) 2-Methyl-trans-aconitate <=> (Z)-But-2-ene-1,2,3-tricarboxylate. Reaction R11264. No gene is listed for this step.
4) (Z)-But-2-ene-1,2,3-tricarboxylate <=> (2S,3R)-3-Hydroxybutane-1,2,3-tricarboxylate. (2S,3R)-3-Hydroxybutane-1,2,3-tricarboxylate <=> (Z)-But-2-ene-1,2,3-tricarboxylate + H2O (R04425, EC 4.2.1.99). Catalysed by aconitate hydratase 2 / 2-methylisocitrate dehydratase: acnB; aconitate hydratase A / 2-methylisocitrate dehydratase: acnA.
5) (2S,3R)-3-Hydroxybutane-1,2,3-tricarboxylate <=> Succinate. (2S,3R)-3-Hydroxybutane-1,2,3-tricarboxylate <=> Pyruvate + Succinate (R00409, EC 4.1.3.30). Catalysed by isocitrate/methylisocitrate lyase: DVA43_16450.
6) Succinate <=> Fumarate. Reaction R02164 (DVA43_11325, DVA43_11320, DVA43_11335, DVA43_11330, DVA43_15770, DVA43_15775, DVA43_15780, DVA43_15785), as in step 6 of module M00173.
7) Fumarate <=> (S)-Malate. Reaction R01082 (DVA43_07975, DVA43_07585, fumC), as in step 5 of module M00173.
8) (S)-Malate <=> Oxaloacetate. Reaction R00342 (DVA43_20525), as in step 2 of module M00168. Alternatively: (S)-Malate + Quinone <=> Oxaloacetate + Hydroquinone (R00361, EC 1.1.5.4). Catalysed by malate dehydrogenase (quinone): mqo (DVA43_01960).

[Ectoine biosynthesis, aspartate => ectoine (module M00033, partly present)]
1) L-Aspartate <=> 4-Phospho-L-aspartate. ATP + L-Aspartate <=> ADP + 4-Phospho-L-aspartate (R00480, EC 2.7.2.4). Catalysed by aspartate kinase: lysC (DVA43_16390); bifunctional aspartokinase / homoserine dehydrogenase 1: DVA43_14405; bifunctional aspartokinase / homoserine dehydrogenase 2: DVA43_18570.
2) 4-Phospho-L-aspartate <=> L-Aspartate 4-semialdehyde. L-Aspartate 4-semialdehyde + Orthophosphate + NADP+ <=> 4-Phospho-L-aspartate + NADPH + H+ (R02291, EC 1.2.1.11). Catalysed by aspartate-semialdehyde dehydrogenase: asd (DVA43_19610).
3) L-Aspartate 4-semialdehyde <=> L-2,4-Diaminobutanoate. L-Glutamate + L-Aspartate 4-semialdehyde <=> 2-Oxoglutarate + L-2,4-Diaminobutanoate (R06977, EC 2.6.1.76). Catalysed by diaminobutyrate-2-oxoglutarate transaminase: DVA43_02395.
4) L-2,4-Diaminobutanoate <=> N(gamma)-Acetyldiaminobutyrate. Reaction R06978. No gene is listed for this step.
5) N(gamma)-Acetyldiaminobutyrate <=> Ectoine. Reaction R06979. No gene is listed for this step.

[Further reactions]
* Acetyl-CoA <=> Malonyl-CoA. ATP + Acetyl-CoA + HCO3- <=> ADP + Orthophosphate + Malonyl-CoA (R00742, EC 6.4.1.2). Catalysed by acetyl-CoA carboxylase, biotin carboxylase subunit: accC (DVA43_20400); acetyl-CoA carboxylase carboxyl transferase subunit alpha: accA (DVA43_13570); acetyl-CoA carboxylase carboxyl transferase subunit beta: accD (DVA43_01560); acetyl-CoA carboxylase biotin carboxyl carrier protein: DVA43_20405.
* 3-Hydroxypropionyl-CoA <=> Propenoyl-CoA. 3-Hydroxypropionyl-CoA <=> Propenoyl-CoA + H2O (R03045, EC 4.2.1.17). Catalysed by enoyl-CoA hydratase: DVA43_05260; 3-hydroxyacyl-CoA dehydrogenase / enoyl-CoA hydratase / 3-hydroxybutyryl-CoA epimerase: fadJ; 3-hydroxyacyl-CoA dehydrogenase / enoyl-CoA hydratase / 3-hydroxybutyryl-CoA epimerase / enoyl-CoA isomerase: fadB.
* Propenoyl-CoA <=> Propanoyl-CoA. Propanoyl-CoA + NADP+ <=> Propenoyl-CoA + NADPH + H+ (R00919, EC 1.3.1.-). Catalysed by acrylyl-CoA reductase (NADPH): DVA43_20430.
* 2-Hydroxymuconate <=> gamma-Oxalocrotonate (R03966, EC 5.3.2.6). Catalysed by 4-oxalocrotonate tautomerase: pptA (DVA43_06040).
* Acetaldehyde <=> Acetyl-CoA. Acetaldehyde + CoA + NAD+ <=> Acetyl-CoA + NADH + H+ (R00228, EC 1.2.1.10). Catalysed by acetaldehyde dehydrogenase / alcohol dehydrogenase: DVA43_04600.
* 2-Hydroxy-5-methyl-cis,cis-muconate <=> 2-Oxo-5-methyl-cis-muconate (R05389, EC 5.3.2.6). Catalysed by 4-oxalocrotonate tautomerase: pptA.
* Oxaloacetate + Acetyl-CoA <=> Citrate. Citrate + CoA <=> Acetyl-CoA + H2O + Oxaloacetate (R00351, EC 2.3.3.1). Catalysed by citrate synthase: DVA43_11345.
* Isocitrate <=> Oxalosuccinate. Isocitrate + NADP+ <=> Oxalosuccinate + NADPH + H+ (R01899, EC 1.1.1.42). Catalysed by isocitrate dehydrogenase: DVA43_08585, DVA43_08860.
* Oxalosuccinate <=> 2-Oxoglutarate. Oxalosuccinate <=> 2-Oxoglutarate + CO2 (R00268, EC 1.1.1.42). Catalysed by isocitrate dehydrogenase: DVA43_08585, DVA43_08860.
* 2-Oxoglutarate <=> L-Glutamate. L-Glutamate + NADP+ + H2O <=> 2-Oxoglutarate + Ammonia + NADPH + H+ (R00248, EC 1.4.1.13, 1.4.1.4). Catalysed by glutamate dehydrogenase (NADP+): DVA43_08420; glutamate synthase (NADPH) large chain: DVA43_20580; glutamate synthase (NADPH) small chain: DVA43_20575.
* L-Lysine <=> D-Lysine (R00460, EC 5.1.1.10). Catalysed by amino-acid racemase: DVA43_22920.
* 2-Oxoadipate <=> (R)-2-Hydroxyglutarate. 2-Oxoadipate + Oxygen <=> (R)-2-Hydroxyglutarate + CO2 (R13011, EC 1.13.11.93). Catalysed by 2-oxoadipate dioxygenase/decarboxylase: DVA43_05670.
* (R)-2-Hydroxyglutarate <=> 2-Oxoglutarate (R13036, EC 1.1.-.-). Catalysed by (R)-2-hydroxyglutarate dehydrogenase: DVA43_08085.
* trans-Cinnamate <=> cis-3-(3-Carboxyethenyl)-3,5-cyclohexadiene-1,2-diol. trans-Cinnamate + Oxygen + NADH + H+ <=> cis-3-(3-Carboxyethenyl)-3,5-cyclohexadiene-1,2-diol + NAD+ (R06783, EC 1.14.12.19). Catalysed by 3-phenylpropionate/trans-cinnamate dioxygenase ferredoxin reductase component: DVA43_22560.
* Acetate <=> Acetyl-CoA. ATP + Acetate + CoA <=> AMP + Diphosphate + Acetyl-CoA (R00235, EC 6.2.1.1). Catalysed by acetyl-CoA synthetase: acs (DVA43_16155).
* CO2 <=> Formate. CO2 + Hydrogen <=> Formate (R12754, EC 1.17.98.5). Catalysed by formate dehydrogenase (hydrogenase) / hydrogen-dependent carbon dioxide reductase: DVA43_11925, DVA43_11940, DVA43_16140.
* 10-Formyltetrahydrofolate <=> 5,10-Methenyltetrahydrofolate. 5,10-Methenyltetrahydrofolate + H2O <=> 10-Formyltetrahydrofolate + H+ (R01655, EC 3.5.4.9). Catalysed by methylenetetrahydrofolate dehydrogenase (NADP+) / methenyltetrahydrofolate cyclohydrolase: DVA43_12305.
* 5,10-Methenyltetrahydrofolate <=> 5,10-Methylenetetrahydrofolate. 5,10-Methylenetetrahydrofolate + NADP+ <=> 5,10-Methenyltetrahydrofolate + NADPH (R01220, EC 1.5.1.5). Catalysed by methylenetetrahydrofolate dehydrogenase (NADP+) / methenyltetrahydrofolate cyclohydrolase: DVA43_12305.
* 5,10-Methylenetetrahydrofolate <=> 5-Methyltetrahydrofolate. 5-Methyltetrahydrofolate + NAD+ <=> 5,10-Methylenetetrahydrofolate + NADH + H+ (R07168, EC 1.5.1.54). Catalysed by methylenetetrahydrofolate reductase (NADH): DVA43_18575.
* (2R)-3-Sulfolactate <=> 3-Sulfopyruvate. (2R)-3-Sulfolactate + NAD+ <=> 3-Sulfopyruvate + NADH + H+ (R07136, EC 1.1.1.37). Catalysed by malate dehydrogenase: DVA43_20525.
* D-Galactonate <=> 2-Dehydro-3-deoxy-D-galactonate. D-Galactonate <=> 2-Dehydro-3-deoxy-D-galactonate + H2O (R03033, EC 4.2.1.6). Catalysed by galactonate dehydratase: DVA43_17830.
* D-Fructose 6-phosphate <=> D-Fructose 1,6-bisphosphate. ATP + D-Fructose 6-phosphate <=> ADP + D-Fructose 1,6-bisphosphate (R00756, EC 2.7.1.11). Catalysed by 6-phosphofructokinase 1: pfkA (DVA43_18455); 6-phosphofructokinase 2: DVA43_08240.
* 6-Phospho-D-gluconate <=> 2-Dehydro-3-deoxy-6-phospho-D-gluconate. 6-Phospho-D-gluconate <=> 2-Dehydro-3-deoxy-6-phospho-D-gluconate + H2O (R02036, EC 4.2.1.12). Catalysed by phosphogluconate dehydratase: edd (DVA43_03715).
* Oxaloacetate <=> Phosphoenolpyruvate. ATP + Oxaloacetate <=> ADP + Phosphoenolpyruvate + CO2 (R00341, EC 4.1.1.49). Catalysed by phosphoenolpyruvate carboxykinase (ATP): pckA (DVA43_19740).
* (S)-Malate <=> Pyruvate + CO2. (S)-Malate + NADP+ <=> Pyruvate + CO2 + NADPH + H+ (R00216, EC 1.1.1.40). Catalysed by malate dehydrogenase (oxaloacetate-decarboxylating)(NADP+): DVA43_01110.
* Nitrate <=> Nitrite. Nitrate + Hydroquinone <=> Nitrite + Quinone + H2O (R09497, EC 1.7.5.1). Catalysed by nitrate reductase / nitrite oxidoreductase, alpha subunit: DVA43_04515, DVA43_06140; nitrate reductase / nitrite oxidoreductase, beta subunit: narH; nitrate reductase gamma subunit: narI.
* Acetaldehyde <=> Acetate. Acetaldehyde + NAD+ + H2O <=> Acetate + NADH + H+ (R00710, EC 1.2.1.3). Catalysed by aldehyde dehydrogenase (NAD+): DVA43_15005.
* Acetaldehyde <=> Acetate. Acetaldehyde + NADP+ + H2O <=> Acetate + NADPH + H+ (R00711, EC 1.2.1.-). Catalysed by aldehyde dehydrogenase: DVA43_16880.
* Glycolaldehyde <=> Glycolate. Glycolaldehyde + NAD+ + H2O <=> Glycolate + NADH + H+ (R01333, EC 1.2.1.21). Catalysed by lactaldehyde dehydrogenase / glycolaldehyde dehydrogenase: DVA43_05425.
* Glycolate <=> Glyoxylate. Glycolate + NADP+ <=> Glyoxylate + NADPH + H+ (R00465, EC 1.1.1.79). Catalysed by glyoxylate/hydroxypyruvate/2-ketogluconate reductase: DVA43_16745; glyoxylate/hydroxypyruvate reductase: DVA43_09405.
* (S)-Malate <=> Glyoxylate. (S)-Malate + CoA <=> Acetyl-CoA + H2O + Glyoxylate (R00472, EC 2.3.3.9). Catalysed by malate synthase: DVA43_16455.
* Pyruvate <=> Phosphoenolpyruvate. ATP + Pyruvate <=> ADP + Phosphoenolpyruvate (R00200, EC 2.7.1.40). Catalysed by pyruvate kinase: pyk (DVA43_03700), DVA43_07995.
* Pyruvate <=> Acetyl-CoA. Pyruvate + CoA + NAD+ <=> Acetyl-CoA + CO2 + NADH + H+ (R00209, EC 1.2.1.104). Catalysed by pyruvate dehydrogenase E1 component: aceE (DVA43_13925); dihydrolipoyl dehydrogenase: lpdA (DVA43_13915); pyruvate dehydrogenase E2 component (dihydrolipoyllysine-residue acetyltransferase): DVA43_13920.
* Pyruvate <=> Acetyl-CoA. Acetyl-CoA + Formate <=> CoA + Pyruvate (R00212, EC 2.3.1.54). Catalysed by formate C-acetyltransferase: pflB (DVA43_10125).
* Pyruvate + Succinate semialdehyde <=> 2,4-Dihydroxyhept-2-enedioate. Succinate semialdehyde + Pyruvate <=> 2,4-Dihydroxyhept-2-enedioate (R01647, EC 4.1.2.52). Catalysed by 4-hydroxy-2-oxoheptanedioate aldolase: DVA43_07915, hpaI (DVA43_14715).
